KBase model GCF_001611135.1, a genome-scale metabolic model of Pediococcus damnosus: subsystems with one or two reactions
The model file names no subsystems; reactions are grouped by the subsystem or pathway that their identifiers have in BiGG, VMH, KEGG or MetaCyc, so a group may be only a fragment of its pathway.

Biosynthesis of siderophore group nonribosomal peptides
1. Isochorismate pyruvate-hydrolase, EC 3.3.2.1
   H2O + Isochorismate => Pyruvate + 2,3-Dihydroxy-2,3-dihydrobenzoate  (cytosol)
   Genes: ADU72_RS05810

S-adenosyl-L-methionine cycle I
1. S-ribosylhomocysteine lyase, EC 4.4.1.21
   S-Ribosylhomocysteine => Homocysteine + 4-5-dihydroxy-2-3-pentanedione  (cytosol)
   Genes: ADU72_RS05100

Methane metabolism
1. ATP:D-fructose-6-phosphate 1-phosphotransferase, EC 2.7.1.11
   ATP + D-fructose-6-phosphate <=> ADP + H+ + D-fructose-1,6-bisphosphate  (cytosol)
   Genes: ADU72_RS10145
2. D-fructose-1,6-bisphosphate D-glyceraldehyde-3-phosphate-lyase (glycerone-phosphate-forming), EC 4.1.2.13
   D-fructose-1,6-bisphosphate <=> Glycerone-phosphate + Glyceraldehyde3-phosphate  (cytosol)
   Genes: ADU72_RS07640

(aminomethyl)phosphonate degradation
1. diphosphate phosphohydrolase, EC 3.6.1.1
   H2O + PPi => 2 Phosphate + H+  (cytosol)
   Genes: ADU72_RS09925

Taurine and hypotaurine metabolism
1. ATP:acetate phosphotransferase, EC 2.7.2.1, 2.7.2.15
   ATP + Acetate <=> ADP + Acetylphosphate  (cytosol)
   Genes: ADU72_RS06270 and ADU72_RS01725 and ADU72_RS02740
2. acetyl-CoA:phosphate acetyltransferase, EC 2.3.1.8
   Phosphate + Acetyl-CoA <=> CoA + Acetylphosphate  (cytosol)
   Genes: ADU72_RS02735

Transport, Vacuolar
1. H2Ot5
   H2O [cytosol] => H2O [extracellular space]

Inositol phosphate metabolism
1. 1D-myo-Inositol 1-phosphate phosphohydrolase, EC 3.1.3.25
   H2O + Inositol 1-phosphate => Phosphate + L-Inositol  (cytosol)
   Genes: ADU72_RS00525
2. 1D-myo-Inositol 4-phosphate phosphohydrolase, EC 3.1.3.25
   H2O + Inositol 4-phosphate => Phosphate + L-Inositol  (cytosol)
   Genes: ADU72_RS00525

Purine and Pyrimidine Biosynthesis
1. dihydroorotic acid (menaquinone-8), EC 1.3.3.1
   S-Dihydroorotate + Menaquinone 8 => Orotate + Menaquinol 8  (cytosol)
   Genes: ADU72_RS02730

poly(ribitol phosphate) wall teichoic acid biosynthesis I (B. subtilis)
1. UDP-N-acetyl-D-mannosamine:N-acetyl-beta-D-glucosaminyldiphosphoundecaprenol beta-1,4-N-acetylmannosaminyltransferase, EC 2.4.1.187
   UDP-N-acetyl-D-mannosamine + Undecaprenyl diphospho N-acetyl-glucosamine <=> UDP + N-Acetyl-beta-D-mannosaminyl-1,4-N-acetyl-D- glucosaminyldiphosphoundecaprenol  (cytosol)
   Genes: ADU72_RS06830

Oxidative Phosphorylation
1. lactate oxidation, EC 1.1.2.3
   L-Lactate + Ubiquinone-8 => Pyruvate + Ubiquinol-8  (cytosol)
   Genes: ADU72_RS06645 and ADU72_RS07980
2. L-Lactate dehydrogenase (menaquinone), EC 1.1.2.3
   L-Lactate + Menaquinone 8 => Pyruvate + Menaquinol 8  (cytosol)
   Genes: ADU72_RS06645 and ADU72_RS07980

superpathway of phospholipid biosynthesis I (bacteria)
1. acyl-CoA:sn-glycerol-3-phosphate 1-O-acyltransferase, EC 2.3.1.15
   Glycerol-3-phosphate + strcoa => CoA + 1-octadecanoyl-sn-glycerol 3-phosphate  (cytosol)
   Genes: ADU72_RS09945 and ADU72_RS09440

Carbon fixation in photosynthetic organisms
1. Sedoheptulose 1,7-bisphosphate D-glyceraldehyde-3-phosphate-lyase, EC 4.1.2.-, 4.1.2.13
   Sedoheptulose 1,7-bisphosphate <=> Glycerone-phosphate + D-Erythrose4-phosphate  (cytosol)
   Genes: ADU72_RS07640
2. D-fructose-6-phosphate D-erythrose-4-phosphate-lyase (adding phosphate; acetyl-phosphate-forming), EC 4.1.2.22
   Phosphate + D-fructose-6-phosphate => H2O + Acetylphosphate + D-Erythrose4-phosphate  (cytosol)
   Genes: ADU72_RS02495

Peptidoglycan Metabolism
1. Undecaprenyl-diphospho-N-acetylmuramoyl-(N-acetylglucosamine)-, EC 6.3.1.2
   ATP + NH3 + Undecaprenyl-diphospho-N-acetylmuramoyl-(N-acetylglucosamine)-L-alanyl-D-glutamyl-L-lysyl-D-alanyl-D-alanine => ADP + Phosphate + H+ + Undecaprenyl-diphospho-N-acetylmuramoyl-(N-acetylglucosamine)-L-alanyl-D-glutaminyl-L-lysyl-D-alanyl-D-alanine  (cytosol)
   Genes: ADU72_RS09195

Synthesis and degradation of ketone bodies
1. acetyl-CoA:acetoacetyl-CoA C-acetyltransferase (thioester-hydrolysing, carboxymethyl-forming), EC 2.3.3.10, 4.1.3.5
   H2O + Acetyl-CoA + Acetoacetyl-CoA => CoA + H+ + HMG-CoA  (cytosol)
   Genes: ADU72_RS10495
2. succinyl-CoA:acetoacetate CoA-transferase, EC 2.8.3.5
   Succinate + Acetoacetyl-CoA => Succinyl-CoA + Acetoacetate  (cytosol)

superpathway of chorismate metabolism
1. GTP 7,8-8,9-dihydrolase, EC 3.5.4.16
   H2O + GTP => Formate + H+ + 7,8-Dihydroneopterin 3'-triphosphate  (cytosol)
   Genes: ADU72_RS05830
2. 1,4-dihydroxy-2-naphthoate octaprenyltransferase, EC 2.5.1.74
   1-4-Dihydroxy-2-naphthoate + Farnesylfarnesylgeraniol => CO2 + PPi + 2-Demethylmenaquinol 8  (cytosol)

Lysine degradation
1. 6-Amino-2-oxohexanoate cyclation
   2-Oxo-6-aminocaproate => H2O + H+ + delta1-Piperideine-2-carboxylate  (cytosol)

Citric Acid Cycle
1. fumarate reductase, EC 1.3.99.1
   Fumarate + Menaquinol 8 <=> Succinate + Menaquinone 8  (cytosol)
   Genes: ADU72_RS05960
2. fumarate reductase, EC 1.3.99.1
   Fumarate + 2-Demethylmenaquinol 8 <=> Succinate + 2-Demethylmenaquinone 8  (cytosol)
   Genes: ADU72_RS05960

rubber biosynthesis
1. Farnesyl diphosphate:Isopentenyl diphosphate farnesyl cistransferase, EC 2.5.1.-
   Isopentenyldiphosphate + Farnesyldiphosphate => PPi + H+ + trans,trans,cis-Geranylgeranyl diphosphate  (cytosol)
   Genes: ADU72_RS10410

Glutathione metabolism
1. L-cysteinylglycine dipeptidase, EC 3.4.11.1, 3.4.11.2, 3.4.11.23
   H2O + Cys-Gly <=> Glycine + L-Cysteine  (cytosol)
   Genes: ADU72_RS02360 or ADU72_RS06130
2. glutathione gamma-glutamylaminopeptidase, EC 2.3.2.2, 3.4.19.13
   L-Glutamate + Cys-Gly => H2O + GSH  (cytosol)

Cofactor and Prosthetic Group Biosynthesis
1. S-adenosylmethione:2-demethylmenaquinone methyltransferase
   S-Adenosyl-L-methionine + 2-Demethylmenaquinone 8 => S-Adenosyl-homocysteine + H+ + Menaquinone 8  (cytosol)
   Genes: ADU72_RS04705
2. thiazole phosphate synthesis
   ATP + L-Tyrosine + L-Cysteine + 1-deoxy-D-xylulose5-phosphate => H2O + CO2 + PPi + AMP + L-Alanine + 2 H+ + 4-Methyl-5--2-phosphoethyl-thiazole + 4-Hydroxy-benzylalcohol  (cytosol)
   Genes: ADU72_RS08085 and ADU72_RS00625

heterolactic fermentation
1. rxn11040, EC 1.1.1.343, 1.1.1.44
   NAD + 6-Phospho-D-gluconate <=> NADH + CO2 + D-Ribulose5-phosphate  (cytosol)
   Genes: ADU72_RS09070

ATP biosynthesis
1. F(1)-ATPase, EC 3.6.3.14, 7.1.2.2
   ADP [cytosol] + Phosphate [cytosol] + 4 H+ [extracellular space] <=> H2O [cytosol] + ATP [cytosol] + 3 H+ [cytosol]
   Genes: ADU72_RS07930 and ADU72_RS07925 and ADU72_RS07910 and ADU72_RS07915 and ADU72_RS07920

Carbohydrates and related molecules
1. 6-phospho-beta-glucosidase
   H2O + Salicin-6P => D-glucose-6-phosphate + Saligenin  (cytosol)
   Genes: ADU72_RS03265 and ADU72_RS03295 and ADU72_RS03565 and ADU72_RS04440 and ADU72_RS05235

D-Alanine metabolism
1. alanine racemase, EC 5.1.1.1
   L-Alanine <=> D-Alanine  (cytosol)
   Genes: ADU72_RS06605
2. D-AlanineD-Alanine ligase (ADP-forming), EC 6.3.2.4
   ATP + 2 D-Alanine => ADP + Phosphate + H+ + Ala-Ala  (cytosol)

Citrate cycle (TCA cycle)
1. (S)-malate hydro-lyase (fumarate-forming), EC 4.2.1.2
   L-Malate <=> H2O + Fumarate  (cytosol)
   Genes: ADU72_RS03450

superpathway of methylglyoxal degradation
1. D-lactate dehydrogenase, EC 1.1.-.-, 1.1.2.4, 1.1.5.-
   D-Lactate + Ubiquinone-8 => Pyruvate + Ubiquinol-8  (cytosol)
   Genes: ADU72_RS10435

Transport, extracellular
1. L-lysine reversible transport via proton symport
   L-Lysine [extracellular space] + H+ [extracellular space] <=> L-Lysine [cytosol] + H+ [cytosol]
   Genes: ADU72_RS01445
2. calcium transport in/out via proton antiporter, EC 2.A.19.-.-
   Ca2+ [extracellular space] + H+ [cytosol] => Ca2+ [cytosol] + H+ [extracellular space]

aerobic respiration I (cytochrome c)
1. fumarate reductase complex (i.e. FRD, involved in anaerobic respiration, repressed in aerobic respiration), EC 1.3.5.1, 1.3.99.1
   Succinate + Ubiquinone-8 <=> Fumarate + Ubiquinol-8  (cytosol)
   Genes: ADU72_RS05960

Glycerolipid metabolism
1. ATP:glycerol 3-phosphotransferase, EC 2.7.1.30
   ATP + Glycerol <=> ADP + H+ + Glycerol-3-phosphate  (cytosol)
   Genes: ADU72_RS07430
2. Glycerol:NAD+ oxidoreductase, EC 1.1.1.-, 1.1.1.1, 1.1.1.21
   NAD + Glycerol <=> NADH + H+ + D-Glyceraldehyde  (cytosol)
   Genes: ADU72_RS01960 and ADU72_RS02530 and ADU72_RS05185

long-chain fatty acid activation
1. acyl-coenzyme A ligase, EC 6.2.1.3
   ATP + CoA + ocdca => PPi + AMP + H+ + strcoa  (cytosol)
   Genes: ADU72_RS01625
2. acyl-coenzyme A ligase, EC 6.2.1.3
   ATP + CoA + Myristic acid => PPi + AMP + H+ + Myristoyl-CoA  (cytosol)
   Genes: ADU72_RS01625

Carbon fixation pathways in prokaryotes
1. Succinate:(acceptor) oxidoreductase, EC 1.3.99.1
   Fumarate + FADH2 => FAD + Succinate + H+  (cytosol)
   Genes: ADU72_RS05960

Lipopolysaccharide Biosynthesis / Recycling
1. glucosyltransferase III (LPS core synthesis)
   UDP-glucose + glucosyl-galactosyl-glucosyl-inner core oligosaccharide lipid A <=> UDP + glucosyl-glucosyl-galactosyl-glucosyl-inner core oligosaccharide lipid A  (cytosol)
   Genes: ADU72_RS03920

Nucleotide Metabolism
1. adenylate kinase (Inorganic triphosphate)
   AMP + Triphosphate <=> ADP + PPi  (cytosol)
   Genes: ADU72_RS01210

superpathway of histidine, purine, and pyrimidine biosynthesis
1. (S)-dihydroorotate:quinone oxidoreductase, EC 1.3.3.1, 1.3.5.2
   S-Dihydroorotate + Ubiquinone-8 => Orotate + Ubiquinol-8  (cytosol)
   Genes: ADU72_RS02730

Transport, Outer Membrane Porin
1. Potassium uptake, EC 1.A.1.-.-
   K+ [extracellular space] <=> K+ [cytosol]
   Genes: ADU72_RS08345

sedoheptulose bisphosphate bypass
1. ATP:Sedoheptulose 7-phosphate 1-phosphotransferase, EC 2.7.1.11
   ATP + Sedoheptulose7-phosphate <=> ADP + H+ + Sedoheptulose 1,7-bisphosphate  (cytosol)
   Genes: ADU72_RS10145

pentose phosphate pathway (oxidative branch) I
1. D-glucose-6-phosphate:NADP+ 1-oxidoreductase, EC 1.1.1.363, 1.1.1.49
   NADP + D-glucose-6-phosphate <=> NADPH + H+ + 6-phospho-D-glucono-1-5-lactone  (cytosol)
   Genes: ADU72_RS08215

Transport, periplasmatic
1. cellobiose transport via PEP:Pyr PTS
   Phosphoenolpyruvate [cytosol] + CELB [extracellular space] <=> Pyruvate [cytosol] + cellobiose 6-phoshate [cytosol]
   Genes: (ADU72_RS03255 and ADU72_RS06230 and ADU72_RS05230 and ADU72_RS03300 and ADU72_RS03270) or ADU72_RS03275

Fatty acid activation
1. fatty-acid--CoA ligase (octadecenoate)
   ATP + CoA + octadecenoate <=> PPi + AMP + Octadecenoyl-CoA  (cytosol)
   Genes: ADU72_RS01625

Ascorbate and aldarate metabolism
1. 5-Dehydro-4-deoxy-D-glucarate tartronate-semialdehyde-lyase, EC 4.1.2.20
   Pyruvate + Tartronate semialdehyde => 5-Dehydro-4-deoxy-D-glucarate  (cytosol)
2. 5-Dehydro-4-deoxy-D-glucarate hydro-lyase (decarboxylating), EC 4.2.1.41
   H+ + 5-Dehydro-4-deoxy-D-glucarate => H2O + CO2 + 2,5-Dioxopentanoate  (cytosol)

superpathway of branched chain amino acid biosynthesis
1. ketol-acid reductoisomerase (2-Acetolactate), EC 1.1.1.86
   NADPH + H+ + 2-Aceto-2-hydroxybutanoate => NADP + 2,3-Dihydroxy-3-methylvalerate  (cytosol)

Biosynthesis of vancomycin group antibiotics
1. 4-hydroxyphenylpyruvate:oxygen oxidoreductase (decarboxylating), EC 1.13.11.46
   CO2 + (S)-4-Hydroxymandelate => O2 + p-hydroxyphenylpyruvate  (cytosol)

Fatty Acid Metabolism
1. stearoyl-CoA desaturase (n-C18:0CoA -> n-C18:1CoA)
   2 H2O + NADP + Octadecenoyl-CoA => NADPH + O2 + 2 H+ + strcoa  (cytosol)

beta-Alanine metabolism
1. L-aspartate 1-carboxy-lyase (beta-alanine-forming), EC 4.1.1.11, 4.1.1.15
   L-Aspartate + H+ => CO2 + beta-Alanine  (cytosol)
2. (R)-Pantoate:beta-alanine ligase (AMP-forming), EC 6.3.2.1
   ATP + beta-Alanine + Pantoate => PPi + AMP + 2 H+ + PAN  (cytosol)

enterobacterial common antigen biosynthesis
1. UDP-N-acetyl-D-glucosamine:undecaprenyl-phosphate N-acetyl-D-glucosamine phosphotransferase, EC 2.7.8.33
   UDP-N-acetylglucosamine + Undecaprenylphosphate => UMP + Undecaprenyl diphospho N-acetyl-glucosamine  (cytosol)

L-proline biosynthesis II (from arginine)
1. L-Citrulline N5-carbamoyldihydrolase, EC 3.5.1.20
   CO2 + NH3 + Ornithine => H2O + 2 H+ + Citrulline  (cytosol)

Nucleotides and nucleic acids
1. uricase, EC 1.7.3.3
   CO2 + H2O2 + H+ + Allantoin => 2 H2O + O2 + Urate  (cytosol)

Valine, leucine, and isoleucine metabolism
1. 3-isopropylmalate dehydrogenase
   NAD + 2-Isopropylmalate => NADH + CO2 + 4MOP  (cytosol)
2. acyl-CoA dehydrogenase (isovaleryl-CoA), EC 1.3.99.10
   NADH + H+ + Dimethylacryloyl-CoA => NAD + Isovaleryl-CoA  (cytosol)

Tyrosine metabolism
1. L-tyrosine phenol-lyase (deaminating; pyruvate-forming), EC 4.1.99.2
   NH3 + Pyruvate + Phenol => H2O + L-Tyrosine  (cytosol)

Fatty Acid Degradation
1. Acetyl-CoA:acetyl-CoA C-acetyltransferase, EC 2.3.1.9
   2 Acetyl-CoA => CoA + Acetoacetyl-CoA  (cytosol)
2. Fatty acid oxidation (double bond on even num. carbon), peroxisomal
   8 NADH + NADP + 9 Acetyl-CoA + 8 H2O2 + 8 H+ => 8 H2O + 8 NAD + NADPH + 8 O2 + 8 CoA + Octadecenoyl-CoA  (cytosol)

Fatty acid synthesis
1. b-ketoacyl synthetase (n-C18:1)
   7 H2O + 15 NADP + 9 CoA + 8 CO2 + octadecenoate => 15 NADPH + Acetyl-CoA + 22 H+ + 8 Malonyl-CoA  (cytosol)

Cofactor Metabolism
1. 2-succinyl-6-hydroxy-2,4-cyclohexadiene-1-carboxylate synthase
   4-Oxobutanoate + Isochorismate => Pyruvate + SHCHC  (cytosol)

L-lysine biosynthesis I
1. L-Aspartate-4-semialdehyde hydro-lyase (adding pyruvate and cyclizing), EC 4.2.1.52
   Pyruvate + L-Aspartate4-semialdehyde => 2 H2O + H+ + Dihydrodipicolinate  (cytosol)

Teichoic acid biosynthesis
1. trans-hexaprenyltranstransferase, EC 2.5.1.-, 2.5.1.30
   Isopentenyldiphosphate + all-trans-Hexaprenyl diphosphate => PPi + H+ + all-trans-Heptaprenyl diphosphate  (cytosol)